Citric Acid Cycle in an organism or community that the file does not name
Subsystem of NT5005 (franciscozorrilla/melanie_screen_GEMs), a genome-scale metabolic model of an organism or community that the file does not name. It holds 8 reactions and 11 genes.
The model file names no subsystems; reactions are grouped by the subsystem or pathway that their identifiers have in BiGG, VMH, KEGG or MetaCyc, so a group may be only a fragment of its pathway.

1. Fumarase (FUM), EC 4.2.1.2
   Fumarate + H2O <=> L-Malate  (cytosol)
   Genes: NZ_CP022413_2_2182 and NZ_CP022413_2_2183

2. Malate dehydrogenase (MDH), EC 1.1.1.37
   L-Malate + NAD+ <=> H+ + NADH + Oxaloacetate  (cytosol)
   Genes: NZ_CP022413_2_1299 or NZ_CP022413_2_2604 or NZ_CP022413_2_357

3. Citrate synthase (CS), EC 2.3.3.3
   Acetyl-CoA + H2O + Oxaloacetate => Citrate + CoA + H+  (cytosol)
   Genes: NZ_CP022413_2_2262

4. Aconitase (ACONT), EC 4.2.1.3
   Citrate <=> Isocitrate  (cytosol)
   Genes: NZ_CP022413_2_366

5. Aconitase (half-reaction B, Isocitrate hydro-lyase) (ACONTb), EC 4.2.1.3
   Cis-Aconitate + H2O <=> Isocitrate  (cytosol)
   Genes: NZ_CP022413_2_366

6. Isocitrate dehydrogenase (NADP) (ICDHyr), EC 1.1.1.42
   Isocitrate + NADP+ <=> 2-Oxoglutarate + CO2 + NADPH  (cytosol)
   Genes: NZ_CP022413_2_1441

7. Aconitase (half-reaction A, Citrate hydro-lyase) (ACONTa), EC 4.2.1.3
   Citrate <=> Cis-Aconitate + H2O  (cytosol)
   Genes: NZ_CP022413_2_366

8. Citrate lyase (CITL), EC 4.1.3.6
   Citrate => Acetate + Oxaloacetate  (cytosol)
   Genes: NZ_CP022413_2_2191 or (NZ_CP022413_2_2189 and NZ_CP022413_2_2191) or (NZ_CP022413_2_2190 and NZ_CP022413_2_2191) or (NZ_CP022413_2_2189 and NZ_CP022413_2_2190 and NZ_CP022413_2_2191)

Genes: NZ_CP022413_2_366, NZ_CP022413_2_2191, NZ_CP022413_2_2189, NZ_CP022413_2_2190, NZ_CP022413_2_2262, NZ_CP022413_2_2182, NZ_CP022413_2_2183, NZ_CP022413_2_1441, NZ_CP022413_2_1299, NZ_CP022413_2_2604, NZ_CP022413_2_357